Organism: Mus musculus
Category: Metabolite Pathway / Metabolic
Propagated by homology from SMP0032698

Description
A triglyceride (TG, triacylglycerol, TAG, or triacylglyceride) is an ester derived from glycerol and three fatty acids. Triglycerides are the main constituents of body fat in humans and other animals, as well as vegetable fat. They are also present in the blood to enable the bidirectional transference of adipose fat and blood glucose from the liver, and are a major component of human skin oils (Wikipedia). De novo biosynthesis of triglycerides is also known as the phosphatidic acid pathway, and it is mainly associated with the liver and adipose tissue. All membrane-localized enzymes are coloured dark green in the image. First, dihydroxyacetone phosphate (or glycerone phosphate) from glycolysis is used by the cytosolic enzyme glycerol-3-phosphate dehydrogenase [NAD(+)] to synthesize sn-glycerol 3-phosphate. Second, the mitochondrial outer membrane enzyme glycerol-3-phosphate acyltransferase esterifies an acyl-group to the sn-1 position of sn-glycerol 3-phosphate to form 1-acyl-sn-glycerol 3-phosphate (lysophosphatidic acid or LPA). The next three steps are localized to the endoplasmic reticulum membrane. The enzyme 1-acyl-sn-glycerol-3-phosphate acyltransferase converts LPA into phosphatidic acid (1,2-diacyl-sn-glycerol 3-phosphate) by esterifying an acyl-group to the sn-2 position of the glycerol backbone. Next, magnesium-dependent phosphatidate phosphatase catalyzes the conversion of phosphatidic acid into diacylglycerol. Last, the enzyme diacylglycerol O-acyltransferase synthesizes triacylglycerol from diacylglycerol and a fatty acyl-CoA.

Reactions and transport
1. NADH + Dihydroxyacetone phosphate + Hydrogen Ion => NAD + Glycerol 3-phosphate; catalysed by Glycerol-3-phosphate dehydrogenase [NAD(+)], cytoplasmic (Gpd1)
2. Pentadecanoyl-CoA + Glycerol 3-phosphate => Coenzyme A + LPA(15:0/0:0); catalysed by Glycerol-3-phosphate acyltransferase 1, mitochondrial (Gpam)
3. Transport: LPA(15:0/0:0) [Mitochondrial Outer Membrane] => LPA(15:0/0:0) [Endoplasmic Reticulum Membrane]
4. Dihomo-gamma-Linolenoyl-CoA + LPA(15:0/0:0) => Coenzyme A + PA(15:0/20:3(8Z,11Z,14Z)); catalysed by 1-acyl-sn-glycerol-3-phosphate acyltransferase beta (Agpat2)
5. PA(15:0/20:3(8Z,11Z,14Z)) + Water => DG(15:0/20:3(8Z,11Z,14Z)/0:0) + Phosphate; catalysed by Phosphatidate phosphatase LPIN1 (Lpin1)
6. DG(15:0/20:3(8Z,11Z,14Z)/0:0) + Docosadienoyl-CoA => Coenzyme A + TG(15:0/20:3(8Z,11Z,14Z)/22:2(13Z,16Z)); catalysed by Diacylglycerol O-acyltransferase 1 (Dgat1)

Linked pathways
Glycolysis via Dihydroxyacetone phosphate

Proteins
Diacylglycerol O-acyltransferase 1 (Dgat1, Q9Z2A7); Glycerol-3-phosphate acyltransferase 1, mitochondrial (Gpam, Q61586); Phosphatidate phosphatase LPIN1 (Lpin1, Q91ZP3); 1-acyl-sn-glycerol-3-phosphate acyltransferase beta (Agpat2, Q8K3K7); Glycerol-3-phosphate dehydrogenase [NAD(+)], cytoplasmic (Gpd1, P13707)

Metabolites
Coenzyme A; DG(15:0/20:3(8Z,11Z,14Z)/0:0); Dihomo-gamma-Linolenoyl-CoA; Dihydroxyacetone phosphate; Docosadienoyl-CoA; Glycerol 3-phosphate; Hydrogen Ion; LPA(15:0/0:0); NAD; NADH; PA(15:0/20:3(8Z,11Z,14Z)); Pentadecanoyl-CoA; Phosphate; TG(15:0/20:3(8Z,11Z,14Z)/22:2(13Z,16Z)); Water

References
PMID 8944226, PMID 3027100, PMID 3755721, PMID 3015943, PMID 11792863, PMID 11138012, PMID 16141072

Pathway: De Novo Triacylglycerol Biosynthesis TG(15:0/20:3(8Z,11Z,14Z)/22:2(13Z,16Z)) (SMP0065037, PW066047)